iCHO3K_cho_generic_unblocked (LewisLabUCSD/iCHO3K): Transport, extracellular (part 7 of 12)
Organism: an organism or community that the file does not name
1784 reactions and 316 genes.
The model file names no subsystems; reactions are grouped by the subsystem or pathway that their identifiers have in BiGG, VMH, KEGG or MetaCyc, so a group may be only a fragment of its pathway.

868. Resistance-Nodulation-Cell Division (RND) TCDB:2.A.60.1.5 (r2265)
   bicarbonate [cytosol] + s-glutathionyl-ethacrynic-acid [cytosol] + prostaglandin-b1 [extracellular space] <-> bicarbonate [extracellular space] + s-glutathionyl-ethacrynic-acid [extracellular space] + prostaglandin-b1 [cytosol]
   Genes: 100774298

869. Resistance-Nodulation-Cell Division (RND) TCDB:2.A.60.1.5 (r2268)
   bicarbonate [cytosol] + s-glutathionyl-ethacrynic-acid [cytosol] + prostaglandin-b2 [extracellular space] <-> bicarbonate [extracellular space] + s-glutathionyl-ethacrynic-acid [extracellular space] + prostaglandin-b2 [cytosol]
   Genes: 100774298

870. Resistance-Nodulation-Cell Division (RND) TCDB:2.A.60.1.5 (r2271)
   bicarbonate [cytosol] + s-glutathionyl-ethacrynic-acid [cytosol] + prostaglandin c1(1-) [extracellular space] <-> bicarbonate [extracellular space] + s-glutathionyl-ethacrynic-acid [extracellular space] + prostaglandin c1(1-) [cytosol]
   Genes: 100774298

871. Resistance-Nodulation-Cell Division (RND) TCDB:2.A.60.1.5 (r2274)
   bicarbonate [cytosol] + s-glutathionyl-ethacrynic-acid [cytosol] + prostaglandin c2 [extracellular space] <-> bicarbonate [extracellular space] + s-glutathionyl-ethacrynic-acid [extracellular space] + prostaglandin c2 [cytosol]
   Genes: 100774298

872. Resistance-Nodulation-Cell Division (RND) TCDB:2.A.60.1.5 (r2277)
   bicarbonate [cytosol] + s-glutathionyl-ethacrynic-acid [cytosol] + prostaglandin-d1 [extracellular space] <-> bicarbonate [extracellular space] + s-glutathionyl-ethacrynic-acid [extracellular space] + prostaglandin-d1 [cytosol]
   Genes: 100774298

873. Resistance-Nodulation-Cell Division (RND) TCDB:2.A.60.1.5 (r2283)
   bicarbonate [cytosol] + s-glutathionyl-ethacrynic-acid [cytosol] + prostaglandin-d3 [extracellular space] <-> bicarbonate [extracellular space] + s-glutathionyl-ethacrynic-acid [extracellular space] + prostaglandin-d3 [cytosol]
   Genes: 100774298

874. Resistance-Nodulation-Cell Division (RND) TCDB:2.A.60.1.5 (r2286)
   bicarbonate [cytosol] + prostaglandin e1 [extracellular space] + s-glutathionyl-ethacrynic-acid [cytosol] <-> bicarbonate [extracellular space] + prostaglandin e1 [cytosol] + s-glutathionyl-ethacrynic-acid [extracellular space]
   Genes: 100774298

875. Resistance-Nodulation-Cell Division (RND) TCDB:2.A.60.1.5 (r2289)
   bicarbonate [cytosol] + s-glutathionyl-ethacrynic-acid [cytosol] + prostaglandin e3 [extracellular space] <-> bicarbonate [extracellular space] + s-glutathionyl-ethacrynic-acid [extracellular space] + prostaglandin e3 [cytosol]
   Genes: 100774298

876. Resistance-Nodulation-Cell Division (RND) TCDB:2.A.60.1.5 (r2292)
   bicarbonate [cytosol] + s-glutathionyl-ethacrynic-acid [cytosol] + prostaglandin-f1alpha [extracellular space] <-> bicarbonate [extracellular space] + s-glutathionyl-ethacrynic-acid [extracellular space] + prostaglandin-f1alpha [cytosol]
   Genes: 100774298

877. Resistance-Nodulation-Cell Division (RND) TCDB:2.A.60.1.5 (r2295)
   bicarbonate [cytosol] + prostaglandin f2alpha [extracellular space] + s-glutathionyl-ethacrynic-acid [cytosol] <-> bicarbonate [extracellular space] + prostaglandin f2alpha [cytosol] + s-glutathionyl-ethacrynic-acid [extracellular space]
   Genes: 100774298

878. Resistance-Nodulation-Cell Division (RND) TCDB:2.A.60.1.5 (r2298)
   bicarbonate [cytosol] + s-glutathionyl-ethacrynic-acid [cytosol] + prostaglandin-f2beta [extracellular space] <-> bicarbonate [extracellular space] + s-glutathionyl-ethacrynic-acid [extracellular space] + prostaglandin-f2beta [cytosol]
   Genes: 100774298

879. Resistance-Nodulation-Cell Division (RND) TCDB:2.A.60.1.5 (r2301)
   bicarbonate [cytosol] + s-glutathionyl-ethacrynic-acid [cytosol] + prostaglandin-g2 [extracellular space] <-> bicarbonate [extracellular space] + s-glutathionyl-ethacrynic-acid [extracellular space] + prostaglandin-g2 [cytosol]
   Genes: 100774298

880. Resistance-Nodulation-Cell Division (RND) TCDB:2.A.60.1.5 (r2304)
   bicarbonate [cytosol] + s-glutathionyl-ethacrynic-acid [cytosol] + prostaglandin h2 [extracellular space] <-> bicarbonate [extracellular space] + prostaglandin h2 [cytosol] + s-glutathionyl-ethacrynic-acid [extracellular space]
   Genes: 100774298

881. Resistance-Nodulation-Cell Division (RND) TCDB:2.A.60.1.5 (r2307)
   bicarbonate [cytosol] + s-glutathionyl-ethacrynic-acid [cytosol] + prostaglandin i2 [extracellular space] <-> bicarbonate [extracellular space] + s-glutathionyl-ethacrynic-acid [extracellular space] + prostaglandin i2 [cytosol]
   Genes: 100774298

882. Resistance-Nodulation-Cell Division (RND) TCDB:2.A.60.1.14 (r2484)
   bicarbonate [extracellular space] + histamine extracellular [cytosol] + s-glutathionyl-ethacrynic-acid [extracellular space] <-> bicarbonate [cytosol] + histamine extracellular [extracellular space] + s-glutathionyl-ethacrynic-acid [cytosol]
   Genes: 100771487

883. Resistance-Nodulation-Cell Division (RND) TCDB:2.A.60.1.14 (r2487)
   bicarbonate [extracellular space] + norepinephrine [cytosol] + s-glutathionyl-ethacrynic-acid [extracellular space] <-> bicarbonate [cytosol] + norepinephrine [extracellular space] + s-glutathionyl-ethacrynic-acid [cytosol]
   Genes: 100771487

884. Resistance-Nodulation-Cell Division (RND) TCDB:2.A.60.1.14 (r2490)
   bicarbonate [extracellular space] + serotonin [cytosol] + s-glutathionyl-ethacrynic-acid [extracellular space] <-> bicarbonate [cytosol] + serotonin [extracellular space] + s-glutathionyl-ethacrynic-acid [cytosol]
   Genes: 100771487

885. Resistance-Nodulation-Cell Division (RND) TCDB:2.A.60.1.14 (r2493)
   bicarbonate [extracellular space] + acetylcholine [cytosol] + s-glutathionyl-ethacrynic-acid [extracellular space] <-> bicarbonate [cytosol] + acetylcholine [extracellular space] + s-glutathionyl-ethacrynic-acid [cytosol]
   Genes: 100771487

886. Resistance-Nodulation-Cell Division (RND) TCDB:2.A.60.1.14 (r2496)
   bicarbonate [extracellular space] + dopaminium(1+) [cytosol] + s-glutathionyl-ethacrynic-acid [extracellular space] <-> bicarbonate [cytosol] + dopaminium(1+) [extracellular space] + s-glutathionyl-ethacrynic-acid [cytosol]
   Genes: 100771487

887. Dopa Transport by Ent4 (DOPAENT4tc)
   dopaminium(1+) [extracellular space] + H+ [extracellular space] <-> dopaminium(1+) [cytosol] + H+ [cytosol]
   Genes: 100767453 or 100758998

888. Dopamine uniport (DOPAtu)
   dopaminium(1+) [extracellular space] <-> dopaminium(1+) [cytosol]
   Genes: 100763775 or 100761164

889. Dopamine secretion via secretory vesicle (ATP driven) (DOPAVESSEC)
   2 atp c10h12n5o13p3 [cytosol] + 3 dopaminium(1+) [cytosol] + 2 h2o [cytosol] -> 2 adp c10h12n5o10p2 [cytosol] + 3 dopaminium(1+) [extracellular space] + 2 H+ [cytosol] + 2 phosphate [cytosol]
   Genes: 100755842 or 100774860

890. HMR 9614 (HMR_9614)
   dopaminium(1+) [extracellular space] + sodium [extracellular space] -> dopaminium(1+) [cytosol] + sodium [cytosol]
   Genes: 100774258

891. Resistance-Nodulation-Cell Division (RND) TCDB:2.A.60.1.14 (r2312)
   bicarbonate [cytosol] + dopaminium(1+) [extracellular space] + reduced glutathione [cytosol] <-> bicarbonate [extracellular space] + dopaminium(1+) [cytosol] + reduced glutathione [extracellular space]
   Genes: 100771780

892. Resistance-Nodulation-Cell Division (RND) TCDB:2.A.60.1.14 (r2494)
   bicarbonate [extracellular space] + dopaminium(1+) [cytosol] + glutathionyl-leuc4 [extracellular space] <-> bicarbonate [cytosol] + dopaminium(1+) [extracellular space] + glutathionyl-leuc4 [cytosol]
   Genes: 100771487

893. Resistance-Nodulation-Cell Division (RND) TCDB:2.A.60.1.14 (r2203)
   bicarbonate [cytosol] + bilirubin cytosol [extracellular space] + glutathionyl-leuc4 [cytosol] <-> bicarbonate [extracellular space] + bilirubin cytosol [cytosol] + glutathionyl-leuc4 [extracellular space]
   Genes: 100771780

894. Resistance-Nodulation-Cell Division (RND) TCDB:2.A.60.1.14 (r2206)
   bicarbonate [cytosol] + l-thyroxine [extracellular space] + glutathionyl-leuc4 [cytosol] <-> bicarbonate [extracellular space] + l-thyroxine [cytosol] + glutathionyl-leuc4 [extracellular space]
   Genes: 100771780

895. Resistance-Nodulation-Cell Division (RND) TCDB:2.A.60.1.14 (r2209)
   bicarbonate [cytosol] + triiodothyronine [extracellular space] + glutathionyl-leuc4 [cytosol] <-> bicarbonate [extracellular space] + triiodothyronine [cytosol] + glutathionyl-leuc4 [extracellular space]
   Genes: 100771780

896. Resistance-Nodulation-Cell Division (RND) TCDB:2.A.60.1.14 (r2215)
   bicarbonate [cytosol] + prostaglandin e2 [extracellular space] + glutathionyl-leuc4 [cytosol] <-> bicarbonate [extracellular space] + prostaglandin e2 [cytosol] + glutathionyl-leuc4 [extracellular space]
   Genes: 100771780

897. Resistance-Nodulation-Cell Division (RND) TCDB:2.A.60.1.5 (r2218)
   bicarbonate [cytosol] + arachidonic acid [extracellular space] + glutathionyl-leuc4 [cytosol] <-> bicarbonate [extracellular space] + arachidonic acid [cytosol] + glutathionyl-leuc4 [extracellular space]
   Genes: 100774298

898. Resistance-Nodulation-Cell Division (RND) TCDB:2.A.60.1.5 (r2221)
   bicarbonate [cytosol] + leukotriene c4 er [extracellular space] + glutathionyl-leuc4 [cytosol] <-> bicarbonate [extracellular space] + leukotriene c4 er [cytosol] + glutathionyl-leuc4 [extracellular space]
   Genes: 100774298

899. Resistance-Nodulation-Cell Division (RND) TCDB:2.A.60.1.5 (r2224)
   bicarbonate [cytosol] + estrone 3-sulfate [extracellular space] + glutathionyl-leuc4 [cytosol] <-> bicarbonate [extracellular space] + estrone 3-sulfate [cytosol] + glutathionyl-leuc4 [extracellular space]
   Genes: 100774298

900. Resistance-Nodulation-Cell Division (RND) TCDB:2.A.60.1.5 (r2227)
   bicarbonate [cytosol] + dehydroepiandrosterone sulfate [extracellular space] + glutathionyl-leuc4 [cytosol] <-> bicarbonate [extracellular space] + dehydroepiandrosterone sulfate [cytosol] + glutathionyl-leuc4 [extracellular space]
   Genes: 100774298

901. Resistance-Nodulation-Cell Division (RND) TCDB:2.A.60.1.5 (r2230)
   bicarbonate [cytosol] + bilirubin beta-diglucuronide [extracellular space] + glutathionyl-leuc4 [cytosol] <-> bicarbonate [extracellular space] + bilirubin beta-diglucuronide [cytosol] + glutathionyl-leuc4 [extracellular space]
   Genes: 100774298

902. Resistance-Nodulation-Cell Division (RND) TCDB:2.A.60.1.5 (r2233)
   bicarbonate [cytosol] + glutathionyl-leuc4 [cytosol] + leukotriene d4 er [extracellular space] <-> bicarbonate [extracellular space] + glutathionyl-leuc4 [extracellular space] + leukotriene d4 er [cytosol]
   Genes: 100774298

903. Resistance-Nodulation-Cell Division (RND) TCDB:2.A.60.1.5 (r2236)
   bicarbonate [cytosol] + w-hydroxyl arachidonic acid [extracellular space] + glutathionyl-leuc4 [cytosol] <-> bicarbonate [extracellular space] + w-hydroxyl arachidonic acid [cytosol] + glutathionyl-leuc4 [extracellular space]
   Genes: 100774298

904. Resistance-Nodulation-Cell Division (RND) TCDB:2.A.60.1.5 (r2242)
   bicarbonate [cytosol] + glutathionyl-leuc4 [cytosol] + leukotriene a4 cytosol [extracellular space] <-> bicarbonate [extracellular space] + leukotriene a4 cytosol [cytosol] + glutathionyl-leuc4 [extracellular space]
   Genes: 100774298

905. Resistance-Nodulation-Cell Division (RND) TCDB:2.A.60.1.5 (r2248)
   bicarbonate [cytosol] + glutathionyl-leuc4 [cytosol] + leukotriene e4 cytosol [extracellular space] <-> bicarbonate [extracellular space] + leukotriene e4 cytosol [cytosol] + glutathionyl-leuc4 [extracellular space]
   Genes: 100774298

906. Resistance-Nodulation-Cell Division (RND) TCDB:2.A.60.1.5 (r2251)
   bicarbonate [cytosol] + glutathionyl-leuc4 [cytosol] + leukotriene f4 cytosol [extracellular space] <-> bicarbonate [extracellular space] + leukotriene f4 cytosol [cytosol] + glutathionyl-leuc4 [extracellular space]
   Genes: 100774298

907. Resistance-Nodulation-Cell Division (RND) TCDB:2.A.60.1.14 (r2254)
   bicarbonate [cytosol] + glutathionyl-leuc4 [cytosol] + bilirubin monoglucuronide [extracellular space] <-> bicarbonate [extracellular space] + bilirubin monoglucuronide [cytosol] + glutathionyl-leuc4 [extracellular space]
   Genes: 100774298

908. Resistance-Nodulation-Cell Division (RND) TCDB:2.A.60.1.5 (r2257)
   bicarbonate [cytosol] + glutathionyl-leuc4 [cytosol] + prostaglandin a1(1-) [extracellular space] <-> bicarbonate [extracellular space] + glutathionyl-leuc4 [extracellular space] + prostaglandin a1(1-) [cytosol]
   Genes: 100774298

909. Resistance-Nodulation-Cell Division (RND) TCDB:2.A.60.1.5 (r2260)
   bicarbonate [cytosol] + glutathionyl-leuc4 [cytosol] + prostaglandin a2 [extracellular space] <-> bicarbonate [extracellular space] + glutathionyl-leuc4 [extracellular space] + prostaglandin a2 [cytosol]
   Genes: 100774298

910. Resistance-Nodulation-Cell Division (RND) TCDB:2.A.60.1.5 (r2263)
   bicarbonate [cytosol] + glutathionyl-leuc4 [cytosol] + prostaglandin-b1 [extracellular space] <-> bicarbonate [extracellular space] + glutathionyl-leuc4 [extracellular space] + prostaglandin-b1 [cytosol]
   Genes: 100774298

911. Resistance-Nodulation-Cell Division (RND) TCDB:2.A.60.1.5 (r2266)
   bicarbonate [cytosol] + glutathionyl-leuc4 [cytosol] + prostaglandin-b2 [extracellular space] <-> bicarbonate [extracellular space] + glutathionyl-leuc4 [extracellular space] + prostaglandin-b2 [cytosol]
   Genes: 100774298

912. Resistance-Nodulation-Cell Division (RND) TCDB:2.A.60.1.5 (r2269)
   bicarbonate [cytosol] + glutathionyl-leuc4 [cytosol] + prostaglandin c1(1-) [extracellular space] <-> bicarbonate [extracellular space] + glutathionyl-leuc4 [extracellular space] + prostaglandin c1(1-) [cytosol]
   Genes: 100774298

913. Resistance-Nodulation-Cell Division (RND) TCDB:2.A.60.1.5 (r2272)
   bicarbonate [cytosol] + glutathionyl-leuc4 [cytosol] + prostaglandin c2 [extracellular space] <-> bicarbonate [extracellular space] + glutathionyl-leuc4 [extracellular space] + prostaglandin c2 [cytosol]
   Genes: 100774298

914. Resistance-Nodulation-Cell Division (RND) TCDB:2.A.60.1.5 (r2275)
   bicarbonate [cytosol] + glutathionyl-leuc4 [cytosol] + prostaglandin-d1 [extracellular space] <-> bicarbonate [extracellular space] + glutathionyl-leuc4 [extracellular space] + prostaglandin-d1 [cytosol]
   Genes: 100774298

915. Resistance-Nodulation-Cell Division (RND) TCDB:2.A.60.1.5 (r2278)
   bicarbonate [cytosol] + prostaglandin d2 [extracellular space] + glutathionyl-leuc4 [cytosol] <-> bicarbonate [extracellular space] + prostaglandin d2 [cytosol] + glutathionyl-leuc4 [extracellular space]
   Genes: 100774298

916. Resistance-Nodulation-Cell Division (RND) TCDB:2.A.60.1.5 (r2281)
   bicarbonate [cytosol] + glutathionyl-leuc4 [cytosol] + prostaglandin-d3 [extracellular space] <-> bicarbonate [extracellular space] + glutathionyl-leuc4 [extracellular space] + prostaglandin-d3 [cytosol]
   Genes: 100774298

917. Resistance-Nodulation-Cell Division (RND) TCDB:2.A.60.1.5 (r2284)
   bicarbonate [cytosol] + prostaglandin e1 [extracellular space] + glutathionyl-leuc4 [cytosol] <-> bicarbonate [extracellular space] + prostaglandin e1 [cytosol] + glutathionyl-leuc4 [extracellular space]
   Genes: 100774298

918. Resistance-Nodulation-Cell Division (RND) TCDB:2.A.60.1.5 (r2287)
   bicarbonate [cytosol] + glutathionyl-leuc4 [cytosol] + prostaglandin e3 [extracellular space] <-> bicarbonate [extracellular space] + glutathionyl-leuc4 [extracellular space] + prostaglandin e3 [cytosol]
   Genes: 100774298

919. Resistance-Nodulation-Cell Division (RND) TCDB:2.A.60.1.5 (r2290)
   bicarbonate [cytosol] + glutathionyl-leuc4 [cytosol] + prostaglandin-f1alpha [extracellular space] <-> bicarbonate [extracellular space] + glutathionyl-leuc4 [extracellular space] + prostaglandin-f1alpha [cytosol]
   Genes: 100774298

920. Resistance-Nodulation-Cell Division (RND) TCDB:2.A.60.1.5 (r2293)
   bicarbonate [cytosol] + prostaglandin f2alpha [extracellular space] + glutathionyl-leuc4 [cytosol] <-> bicarbonate [extracellular space] + prostaglandin f2alpha [cytosol] + glutathionyl-leuc4 [extracellular space]
   Genes: 100774298

921. Resistance-Nodulation-Cell Division (RND) TCDB:2.A.60.1.5 (r2296)
   bicarbonate [cytosol] + glutathionyl-leuc4 [cytosol] + prostaglandin-f2beta [extracellular space] <-> bicarbonate [extracellular space] + glutathionyl-leuc4 [extracellular space] + prostaglandin-f2beta [cytosol]
   Genes: 100774298

922. Resistance-Nodulation-Cell Division (RND) TCDB:2.A.60.1.5 (r2299)
   bicarbonate [cytosol] + glutathionyl-leuc4 [cytosol] + prostaglandin-g2 [extracellular space] <-> bicarbonate [extracellular space] + glutathionyl-leuc4 [extracellular space] + prostaglandin-g2 [cytosol]
   Genes: 100774298

923. Resistance-Nodulation-Cell Division (RND) TCDB:2.A.60.1.5 (r2302)
   bicarbonate [cytosol] + glutathionyl-leuc4 [cytosol] + prostaglandin h2 [extracellular space] <-> bicarbonate [extracellular space] + prostaglandin h2 [cytosol] + glutathionyl-leuc4 [extracellular space]
   Genes: 100774298

924. Resistance-Nodulation-Cell Division (RND) TCDB:2.A.60.1.14 (r2482)
   bicarbonate [extracellular space] + histamine extracellular [cytosol] + glutathionyl-leuc4 [extracellular space] <-> bicarbonate [cytosol] + histamine extracellular [extracellular space] + glutathionyl-leuc4 [cytosol]
   Genes: 100771487

925. Resistance-Nodulation-Cell Division (RND) TCDB:2.A.60.1.14 (r2485)
   bicarbonate [extracellular space] + norepinephrine [cytosol] + glutathionyl-leuc4 [extracellular space] <-> bicarbonate [cytosol] + norepinephrine [extracellular space] + glutathionyl-leuc4 [cytosol]
   Genes: 100771487

926. Resistance-Nodulation-Cell Division (RND) TCDB:2.A.60.1.14 (r2488)
   bicarbonate [extracellular space] + serotonin [cytosol] + glutathionyl-leuc4 [extracellular space] <-> bicarbonate [cytosol] + serotonin [extracellular space] + glutathionyl-leuc4 [cytosol]
   Genes: 100771487

927. Resistance-Nodulation-Cell Division (RND) TCDB:2.A.60.1.14 (r2491)
   bicarbonate [extracellular space] + acetylcholine [cytosol] + glutathionyl-leuc4 [extracellular space] <-> bicarbonate [cytosol] + acetylcholine [extracellular space] + glutathionyl-leuc4 [cytosol]
   Genes: 100771487

928. Resistance-Nodulation-Cell Division (RND) TCDB:2.A.60.1.14 (r2311)
   bicarbonate [cytosol] + reduced glutathione [cytosol] + acetylcholine [extracellular space] <-> bicarbonate [extracellular space] + reduced glutathione [extracellular space] + acetylcholine [cytosol]
   Genes: 100771780

929. Acetylcholine secretion via secretory vesicle (ATP driven) (ACHVESSEC)
   3 acetylcholine [cytosol] + 2 atp c10h12n5o13p3 [cytosol] + 2 h2o [cytosol] -> 3 acetylcholine [extracellular space] + 2 adp c10h12n5o10p2 [cytosol] + 2 H+ [cytosol] + 2 phosphate [cytosol]
   Genes: 100770013

930. acetylcholine extracellular transport TCDB:2.A.1.19.1 (r2338)
   acetylcholine [extracellular space] <-> acetylcholine [cytosol]
   Genes: 100763203

931. Resistance-Nodulation-Cell Division (RND) TCDB:2.A.60.1.14 (r2492)
   bicarbonate [extracellular space] + acetylcholine [cytosol] + s-glutathionyl-2-4-dinitrobenzene [extracellular space] <-> bicarbonate [cytosol] + acetylcholine [extracellular space] + s-glutathionyl-2-4-dinitrobenzene [cytosol]
   Genes: 100771487

932. ATP-binding Cassette (ABC) TCDB:3.A.1.208.15 (r1532)
   s-glutathionyl-2-4-dinitrobenzene [cytosol] + atp c10h12n5o13p3 [cytosol] + h2o [cytosol] -> s-glutathionyl-2-4-dinitrobenzene [extracellular space] + adp c10h12n5o10p2 [cytosol] + H+ [cytosol] + phosphate [cytosol]
   Genes: 100774121

933. Resistance-Nodulation-Cell Division (RND) TCDB:2.A.60.1.5 (r2243)
   bicarbonate [cytosol] + s-glutathionyl-2-4-dinitrobenzene [cytosol] + leukotriene a4 cytosol [extracellular space] <-> bicarbonate [extracellular space] + leukotriene a4 cytosol [cytosol] + s-glutathionyl-2-4-dinitrobenzene [extracellular space]
   Genes: 100774298

934. Resistance-Nodulation-Cell Division (RND) TCDB:2.A.60.1.5 (r2249)
   bicarbonate [cytosol] + s-glutathionyl-2-4-dinitrobenzene [cytosol] + leukotriene e4 cytosol [extracellular space] <-> bicarbonate [extracellular space] + leukotriene e4 cytosol [cytosol] + s-glutathionyl-2-4-dinitrobenzene [extracellular space]
   Genes: 100774298

935. Resistance-Nodulation-Cell Division (RND) TCDB:2.A.60.1.5 (r2252)
   bicarbonate [cytosol] + s-glutathionyl-2-4-dinitrobenzene [cytosol] + leukotriene f4 cytosol [extracellular space] <-> bicarbonate [extracellular space] + leukotriene f4 cytosol [cytosol] + s-glutathionyl-2-4-dinitrobenzene [extracellular space]
   Genes: 100774298

936. Resistance-Nodulation-Cell Division (RND) TCDB:2.A.60.1.14 (r2255)
   bicarbonate [cytosol] + s-glutathionyl-2-4-dinitrobenzene [cytosol] + bilirubin monoglucuronide [extracellular space] <-> bicarbonate [extracellular space] + bilirubin monoglucuronide [cytosol] + s-glutathionyl-2-4-dinitrobenzene [extracellular space]
   Genes: 100774298

937. Resistance-Nodulation-Cell Division (RND) TCDB:2.A.60.1.5 (r2258)
   bicarbonate [cytosol] + s-glutathionyl-2-4-dinitrobenzene [cytosol] + prostaglandin a1(1-) [extracellular space] <-> bicarbonate [extracellular space] + s-glutathionyl-2-4-dinitrobenzene [extracellular space] + prostaglandin a1(1-) [cytosol]
   Genes: 100774298

938. Resistance-Nodulation-Cell Division (RND) TCDB:2.A.60.1.5 (r2261)
   bicarbonate [cytosol] + s-glutathionyl-2-4-dinitrobenzene [cytosol] + prostaglandin a2 [extracellular space] <-> bicarbonate [extracellular space] + s-glutathionyl-2-4-dinitrobenzene [extracellular space] + prostaglandin a2 [cytosol]
   Genes: 100774298

939. Resistance-Nodulation-Cell Division (RND) TCDB:2.A.60.1.5 (r2264)
   bicarbonate [cytosol] + s-glutathionyl-2-4-dinitrobenzene [cytosol] + prostaglandin-b1 [extracellular space] <-> bicarbonate [extracellular space] + s-glutathionyl-2-4-dinitrobenzene [extracellular space] + prostaglandin-b1 [cytosol]
   Genes: 100774298

940. Resistance-Nodulation-Cell Division (RND) TCDB:2.A.60.1.5 (r2267)
   bicarbonate [cytosol] + s-glutathionyl-2-4-dinitrobenzene [cytosol] + prostaglandin-b2 [extracellular space] <-> bicarbonate [extracellular space] + s-glutathionyl-2-4-dinitrobenzene [extracellular space] + prostaglandin-b2 [cytosol]
   Genes: 100774298

941. Resistance-Nodulation-Cell Division (RND) TCDB:2.A.60.1.5 (r2270)
   bicarbonate [cytosol] + s-glutathionyl-2-4-dinitrobenzene [cytosol] + prostaglandin c1(1-) [extracellular space] <-> bicarbonate [extracellular space] + s-glutathionyl-2-4-dinitrobenzene [extracellular space] + prostaglandin c1(1-) [cytosol]
   Genes: 100774298

942. Resistance-Nodulation-Cell Division (RND) TCDB:2.A.60.1.5 (r2273)
   bicarbonate [cytosol] + s-glutathionyl-2-4-dinitrobenzene [cytosol] + prostaglandin c2 [extracellular space] <-> bicarbonate [extracellular space] + s-glutathionyl-2-4-dinitrobenzene [extracellular space] + prostaglandin c2 [cytosol]
   Genes: 100774298

943. Resistance-Nodulation-Cell Division (RND) TCDB:2.A.60.1.5 (r2276)
   bicarbonate [cytosol] + s-glutathionyl-2-4-dinitrobenzene [cytosol] + prostaglandin-d1 [extracellular space] <-> bicarbonate [extracellular space] + s-glutathionyl-2-4-dinitrobenzene [extracellular space] + prostaglandin-d1 [cytosol]
   Genes: 100774298

944. Resistance-Nodulation-Cell Division (RND) TCDB:2.A.60.1.5 (r2282)
   bicarbonate [cytosol] + s-glutathionyl-2-4-dinitrobenzene [cytosol] + prostaglandin-d3 [extracellular space] <-> bicarbonate [extracellular space] + s-glutathionyl-2-4-dinitrobenzene [extracellular space] + prostaglandin-d3 [cytosol]
   Genes: 100774298

945. Resistance-Nodulation-Cell Division (RND) TCDB:2.A.60.1.5 (r2285)
   bicarbonate [cytosol] + prostaglandin e1 [extracellular space] + s-glutathionyl-2-4-dinitrobenzene [cytosol] <-> bicarbonate [extracellular space] + prostaglandin e1 [cytosol] + s-glutathionyl-2-4-dinitrobenzene [extracellular space]
   Genes: 100774298

946. Resistance-Nodulation-Cell Division (RND) TCDB:2.A.60.1.5 (r2288)
   bicarbonate [cytosol] + s-glutathionyl-2-4-dinitrobenzene [cytosol] + prostaglandin e3 [extracellular space] <-> bicarbonate [extracellular space] + s-glutathionyl-2-4-dinitrobenzene [extracellular space] + prostaglandin e3 [cytosol]
   Genes: 100774298

947. Resistance-Nodulation-Cell Division (RND) TCDB:2.A.60.1.5 (r2291)
   bicarbonate [cytosol] + s-glutathionyl-2-4-dinitrobenzene [cytosol] + prostaglandin-f1alpha [extracellular space] <-> bicarbonate [extracellular space] + s-glutathionyl-2-4-dinitrobenzene [extracellular space] + prostaglandin-f1alpha [cytosol]
   Genes: 100774298

948. Resistance-Nodulation-Cell Division (RND) TCDB:2.A.60.1.5 (r2294)
   bicarbonate [cytosol] + prostaglandin f2alpha [extracellular space] + s-glutathionyl-2-4-dinitrobenzene [cytosol] <-> bicarbonate [extracellular space] + prostaglandin f2alpha [cytosol] + s-glutathionyl-2-4-dinitrobenzene [extracellular space]
   Genes: 100774298

949. Resistance-Nodulation-Cell Division (RND) TCDB:2.A.60.1.5 (r2297)
   bicarbonate [cytosol] + s-glutathionyl-2-4-dinitrobenzene [cytosol] + prostaglandin-f2beta [extracellular space] <-> bicarbonate [extracellular space] + s-glutathionyl-2-4-dinitrobenzene [extracellular space] + prostaglandin-f2beta [cytosol]
   Genes: 100774298

950. Resistance-Nodulation-Cell Division (RND) TCDB:2.A.60.1.5 (r2300)
   bicarbonate [cytosol] + s-glutathionyl-2-4-dinitrobenzene [cytosol] + prostaglandin-g2 [extracellular space] <-> bicarbonate [extracellular space] + s-glutathionyl-2-4-dinitrobenzene [extracellular space] + prostaglandin-g2 [cytosol]
   Genes: 100774298

951. Resistance-Nodulation-Cell Division (RND) TCDB:2.A.60.1.5 (r2303)
   bicarbonate [cytosol] + s-glutathionyl-2-4-dinitrobenzene [cytosol] + prostaglandin h2 [extracellular space] <-> bicarbonate [extracellular space] + prostaglandin h2 [cytosol] + s-glutathionyl-2-4-dinitrobenzene [extracellular space]
   Genes: 100774298

952. Resistance-Nodulation-Cell Division (RND) TCDB:2.A.60.1.5 (r2306)
   bicarbonate [cytosol] + s-glutathionyl-2-4-dinitrobenzene [cytosol] + prostaglandin i2 [extracellular space] <-> bicarbonate [extracellular space] + s-glutathionyl-2-4-dinitrobenzene [extracellular space] + prostaglandin i2 [cytosol]
   Genes: 100774298

953. Resistance-Nodulation-Cell Division (RND) TCDB:2.A.60.1.14 (r2483)
   bicarbonate [extracellular space] + histamine extracellular [cytosol] + s-glutathionyl-2-4-dinitrobenzene [extracellular space] <-> bicarbonate [cytosol] + histamine extracellular [extracellular space] + s-glutathionyl-2-4-dinitrobenzene [cytosol]
   Genes: 100771487

954. Resistance-Nodulation-Cell Division (RND) TCDB:2.A.60.1.14 (r2486)
   bicarbonate [extracellular space] + norepinephrine [cytosol] + s-glutathionyl-2-4-dinitrobenzene [extracellular space] <-> bicarbonate [cytosol] + norepinephrine [extracellular space] + s-glutathionyl-2-4-dinitrobenzene [cytosol]
   Genes: 100771487

955. Resistance-Nodulation-Cell Division (RND) TCDB:2.A.60.1.14 (r2489)
   bicarbonate [extracellular space] + serotonin [cytosol] + s-glutathionyl-2-4-dinitrobenzene [extracellular space] <-> bicarbonate [cytosol] + serotonin [extracellular space] + s-glutathionyl-2-4-dinitrobenzene [cytosol]
   Genes: 100771487

956. Resistance-Nodulation-Cell Division (RND) TCDB:2.A.60.1.14 (r2495)
   bicarbonate [extracellular space] + dopaminium(1+) [cytosol] + s-glutathionyl-2-4-dinitrobenzene [extracellular space] <-> bicarbonate [cytosol] + dopaminium(1+) [extracellular space] + s-glutathionyl-2-4-dinitrobenzene [cytosol]
   Genes: 100771487

957. 12-Dehydrocholic acid transport via bicarbonate countertransport (12DHCHOLt)
   12-dehydrocholic acid; 12-oxodeoxycholic acid; 12oxo-3alpha,7alpha-dihydroxy-5beta-cholan-24-oic acid [extracellular space] + bicarbonate [cytosol] <-> 12-dehydrocholic acid; 12-oxodeoxycholic acid; 12oxo-3alpha,7alpha-dihydroxy-5beta-cholan-24-oic acid [cytosol] + bicarbonate [extracellular space]
   Genes: 100774298 or 100751085 or 100753765

958. 12-Dehydrocholic acid ABC bile acid transporter (12DHCHOLabc)
   12-dehydrocholic acid; 12-oxodeoxycholic acid; 12oxo-3alpha,7alpha-dihydroxy-5beta-cholan-24-oic acid [cytosol] + atp c10h12n5o13p3 [cytosol] + h2o [cytosol] -> 12-dehydrocholic acid; 12-oxodeoxycholic acid; 12oxo-3alpha,7alpha-dihydroxy-5beta-cholan-24-oic acid [extracellular space] + adp c10h12n5o10p2 [cytosol] + H+ [cytosol] + phosphate [cytosol]
   Genes: 100767558 or 100762480 or 100689220 or 100766754

959. 12-Dehydrocholic acid transport via sodium cotransport (12DHCHOLt2)
   12-dehydrocholic acid; 12-oxodeoxycholic acid; 12oxo-3alpha,7alpha-dihydroxy-5beta-cholan-24-oic acid [extracellular space] + 2 sodium [extracellular space] -> 12-dehydrocholic acid; 12-oxodeoxycholic acid; 12oxo-3alpha,7alpha-dihydroxy-5beta-cholan-24-oic acid [cytosol] + 2 sodium [cytosol]
   Genes: 100756998 or 100689396

960. bicarbonate transport (Na/HCO3 1:2 cotransport) (2HCO3_NAt)
   2 bicarbonate [extracellular space] + sodium [extracellular space] <-> 2 bicarbonate [cytosol] + sodium [cytosol]
   Genes: 100763623 or 100771517

961. 3-Dehydrochenodeoxycholic acid transport via bicarbonate countertransport (3DHCDCHOLt)
   3-dehydrochenodeoxychollyc acid; 7oxo-3alpha-hydroxy-5beta-cholan-24-oic acid [extracellular space] + bicarbonate [cytosol] <-> 3-dehydrochenodeoxychollyc acid; 7oxo-3alpha-hydroxy-5beta-cholan-24-oic acid [cytosol] + bicarbonate [extracellular space]
   Genes: 100774298 or 100751085 or 100753765

962. 3-Dehydrochenodeoxycholic acid ABC bile acid transporter (3DHCDCHOLabc)
   3-dehydrochenodeoxychollyc acid; 7oxo-3alpha-hydroxy-5beta-cholan-24-oic acid [cytosol] + atp c10h12n5o13p3 [cytosol] + h2o [cytosol] -> 3-dehydrochenodeoxychollyc acid; 7oxo-3alpha-hydroxy-5beta-cholan-24-oic acid [extracellular space] + adp c10h12n5o10p2 [cytosol] + H+ [cytosol] + phosphate [cytosol]
   Genes: 100767558 or 100762480 or 100689220 or 100766754

963. 3-Dehydrochenodeoxycholic acid transport via sodium cotransport (3DHCDCHOLt2)
   3-dehydrochenodeoxychollyc acid; 7oxo-3alpha-hydroxy-5beta-cholan-24-oic acid [extracellular space] + 2 sodium [extracellular space] -> 3-dehydrochenodeoxychollyc acid; 7oxo-3alpha-hydroxy-5beta-cholan-24-oic acid [cytosol] + 2 sodium [cytosol]
   Genes: 100756998 or 100689396

964. 3-Dehydrocholic acid  transport via bicarbonate countertransport (3DHCHOLt)
   3-dehydrocholic acid; 3oxo-7alpha,12alpha-dihydroxy-5beta-cholan-24-oic acid [extracellular space] + bicarbonate [cytosol] <-> 3-dehydrocholic acid; 3oxo-7alpha,12alpha-dihydroxy-5beta-cholan-24-oic acid [cytosol] + bicarbonate [extracellular space]
   Genes: 100774298 or 100751085 or 100753765

965. 3-Dehydrocholic acid  ABC bile acid transporter (3DHCHOLabc)
   3-dehydrocholic acid; 3oxo-7alpha,12alpha-dihydroxy-5beta-cholan-24-oic acid [cytosol] + atp c10h12n5o13p3 [cytosol] + h2o [cytosol] -> 3-dehydrocholic acid; 3oxo-7alpha,12alpha-dihydroxy-5beta-cholan-24-oic acid [extracellular space] + adp c10h12n5o10p2 [cytosol] + H+ [cytosol] + phosphate [cytosol]
   Genes: 100767558 or 100762480 or 100689220 or 100766754

966. 3-Dehydrocholic acid  transport via sodium cotransport (3DHCHOLt2)
   3-dehydrocholic acid; 3oxo-7alpha,12alpha-dihydroxy-5beta-cholan-24-oic acid [extracellular space] + 2 sodium [extracellular space] -> 3-dehydrocholic acid; 3oxo-7alpha,12alpha-dihydroxy-5beta-cholan-24-oic acid [cytosol] + 2 sodium [cytosol]
   Genes: 100756998 or 100689396

967. 3-dehydro-deoxycholic acid transport via bicarbonate countertransport (3DHDCAt)
   3-dehydro-deoxycholate [extracellular space] + bicarbonate [cytosol] <-> 3-dehydro-deoxycholate [cytosol] + bicarbonate [extracellular space]
   Genes: 100774298 or 100751085 or 100753765

968. 3-dehydro-deoxycholic acid ABC bile acid transporter (3DHDCAabc)
   3-dehydro-deoxycholate [cytosol] + atp c10h12n5o13p3 [cytosol] + h2o [cytosol] -> 3-dehydro-deoxycholate [extracellular space] + adp c10h12n5o10p2 [cytosol] + H+ [cytosol] + phosphate [cytosol]
   Genes: 100767558 or 100762480 or 100689220

969. 3-dehydro-deoxycholic acid transport via sodium cotransport (3DHDCAt2)
   3-dehydro-deoxycholate [extracellular space] + 2 sodium [extracellular space] -> 3-dehydro-deoxycholate [cytosol] + 2 sodium [cytosol]
   Genes: 100756998 or 100689396

970. 3-dehydro-lithocholic acid transport via bicarbonate countertransport (3DHLCAt)
   3-dehydro-lithocholate [extracellular space] + bicarbonate [cytosol] <-> 3-dehydro-lithocholate [cytosol] + bicarbonate [extracellular space]
   Genes: 100774298 or 100751085 or 100753765

971. 3-dehydro-lithocholic acid ABC bile acid transporter (3DHLCAabc)
   3-dehydro-lithocholate [cytosol] + atp c10h12n5o13p3 [cytosol] + h2o [cytosol] -> 3-dehydro-lithocholate [extracellular space] + adp c10h12n5o10p2 [cytosol] + H+ [cytosol] + phosphate [cytosol]
   Genes: 100767558 or 100762480 or 100689220

972. 3-dehydro-lithocholic acid transport via sodium cotransport (3DHLCAt2)
   3-dehydro-lithocholate [extracellular space] + 2 sodium [extracellular space] -> 3-dehydro-lithocholate [cytosol] + 2 sodium [cytosol]
   Genes: 100756998 or 100689396

973. 3HCO3 NAt (3HCO3_NAt)
   3 bicarbonate [extracellular space] + sodium [extracellular space] <-> 3 bicarbonate [cytosol] + sodium [cytosol]
   Genes: 100763623 or 100771517 or 113839441

974. 7-Dehydrochenodeoxycholic acid transport via bicarbonate countertransport (7DHCDCHOLt)
   7-dehydrochenodeoxycholic acid; 7oxo-3alpha-hydroxy-5beta-cholan-24-oic acid [extracellular space] + bicarbonate [cytosol] <-> 7-dehydrochenodeoxycholic acid; 7oxo-3alpha-hydroxy-5beta-cholan-24-oic acid [cytosol] + bicarbonate [extracellular space]
   Genes: 100774298 or 100751085 or 100753765

975. 7-Dehydrochenodeoxycholic acid ABC bile acid transporter (7DHCDCHOLabc)
   7-dehydrochenodeoxycholic acid; 7oxo-3alpha-hydroxy-5beta-cholan-24-oic acid [cytosol] + atp c10h12n5o13p3 [cytosol] + h2o [cytosol] -> 7-dehydrochenodeoxycholic acid; 7oxo-3alpha-hydroxy-5beta-cholan-24-oic acid [extracellular space] + adp c10h12n5o10p2 [cytosol] + H+ [cytosol] + phosphate [cytosol]
   Genes: 100767558 or 100762480 or 100689220 or 100766754

976. 7-Dehydrochenodeoxycholic acid transport via sodium cotransport (7DHCDCHOLt2)
   7-dehydrochenodeoxycholic acid; 7oxo-3alpha-hydroxy-5beta-cholan-24-oic acid [extracellular space] + 2 sodium [extracellular space] -> 7-dehydrochenodeoxycholic acid; 7oxo-3alpha-hydroxy-5beta-cholan-24-oic acid [cytosol] + 2 sodium [cytosol]
   Genes: 100756998 or 100689396

977. 7-Dehydrocholic acid transport via bicarbonate countertransport (7DHCHOLt)
   7-dehydrocholic acid; 7-oxodeoxycholic acid; 7oxo-3alpha,12alpha-dihydroxy-5beta-cholan-24-oic acid [extracellular space] + bicarbonate [cytosol] <-> 7-dehydrocholic acid; 7-oxodeoxycholic acid; 7oxo-3alpha,12alpha-dihydroxy-5beta-cholan-24-oic acid [cytosol] + bicarbonate [extracellular space]
   Genes: 100774298 or 100751085 or 100753765

978. 7-Dehydrocholic acid ABC bile acid transporter (7DHCHOLabc)
   7-dehydrocholic acid; 7-oxodeoxycholic acid; 7oxo-3alpha,12alpha-dihydroxy-5beta-cholan-24-oic acid [cytosol] + atp c10h12n5o13p3 [cytosol] + h2o [cytosol] -> 7-dehydrocholic acid; 7-oxodeoxycholic acid; 7oxo-3alpha,12alpha-dihydroxy-5beta-cholan-24-oic acid [extracellular space] + adp c10h12n5o10p2 [cytosol] + H+ [cytosol] + phosphate [cytosol]
   Genes: 100767558 or 100762480 or 100689220 or 100766754